Gut microbiome atlas model msp_0086: Chloroalkane and chloroalkene degradation
Organism: [Clostridium] symbiosum (metagenomic species pangenome msp_0086)
5 reactions.
The model file names no subsystems; reactions are grouped by the subsystem or pathway that their identifiers have in BiGG, VMH, KEGG or MetaCyc, so a group may be only a fragment of its pathway.

1. 1,2-Dichloroethane halidohydrolase, EC 3.8.1.5
   H2O + Dutch liquid <-> H+ + Cl- + 2-Chloroethanol  (cytosol)

2. trans-1,3-Dichloropropene chlorohydrolase, EC 3.8.1.5
   H2O + trans-1,3-Dichloropropene <-> H+ + Cl- + trans-3-Chloro-2-propene-1-ol  (cytosol)

3. cis-1,3-Dichloropropene chlorohydrolase, EC 3.8.1.5
   H2O + cis-1,3-Dichloropropene <-> H+ + Cl- + cis-3-Chloro-2-propene-1-ol  (cytosol)

4. cis-3-Chloro-2-propene-1-ol:NAD+ oxidoreductase, EC 1.1.1.1
   NAD + cis-3-Chloro-2-propene-1-ol <-> NADH + H+ + cis-3-Chloroallyl aldehyde  (cytosol)

5. trans-3-Chloro-2-propene-1-ol:NAD+ oxidoreductase, EC 1.1.1.1
   NAD + trans-3-Chloro-2-propene-1-ol <-> NADH + H+ + 3-Chloroallyl aldehyde  (cytosol)